Alternate Carbon Metabolism in an organism or community that the file does not name
Subsystem of iRH830_famine.smbl (St659/SodalisFBAEvolution), a genome-scale metabolic model of an organism or community that the file does not name. It holds 79 reactions.
The model file names no subsystems; reactions are grouped by the subsystem or pathway that their identifiers have in BiGG, VMH, KEGG or MetaCyc, so a group may be only a fragment of its pathway.

reaction | equation | compartment | EC | gene rule | PMID
S-Propane-1,2-diol facilitated transport | (S)-Propane-1,2-diol [extracellular space] ⇌ (S)-Propane-1,2-diol [cytosol] | several | - | - | -
Lacaldehyde reductase (S-propane-1,2-diol forming) | H+ + L-Lactaldehyde + Nicotinamide adenine dinucleotide - reduced ⇌ (S)-Propane-1,2-diol + Nicotinamide adenine dinucleotide | cytosol | 1.1.1.77 | - | -
5-dehydro-D-gluconate reductase | 5-Dehydro-D-gluconate + H+ + Nicotinamide adenine dinucleotide phosphate - reduced ⇌ D-Gluconate + Nicotinamide adenine dinucleotide phosphate | cytosol | 1.1.1, 1.1.1.69 | - | -
Gluconokinase | ATP C10H12N5O13P3 + D-Gluconate → 6-Phospho-D-gluconate + ADP C10H12N5O10P2 + H+ | cytosol | 2.7.1.12 | - | -
Arabinose-5-phosphate isomerase | D-Ribulose 5-phosphate ⇌ D-Arabinose 5-phosphate | cytosol | 5.3.1.13 | - | -
Arbutin 6-phosphate glucohydrolase | Arbutin 6-phosphate + H2O → D-Glucose 6-phosphate + Hydroquinone | cytosol | 3.2.1.86 | - | -
Phosphoglucomutase | D-Glucose 1-phosphate ⇌ D-Glucose 6-phosphate | cytosol | 5.4.2.2, 5.4.2.5, 5.4.2.8 | - | -
Alpha,alpha-trehalose-phosphate synthase (UDP-forming) | D-Glucose 6-phosphate + UDPglucose → H+ + Alpha,alpha'-Trehalose 6-phosphate + UDP C9H11N2O12P2 | cytosol | 2.4.1.15 | - | -
Trehalose-phosphatase | H2O + Alpha,alpha'-Trehalose 6-phosphate → Phosphate + Trehalose | cytosol | 3.1.3.12 | - | -
Alpha,alpha-trehalase | H2O + Trehalose → 2 D-Glucose | cytosol | 3.2.1.28 | - | -
N-Acetylneuraminate lyase | N-Acetylneuraminate → N-Acetyl-D-mannosamine + Pyruvate | cytosol | 4.1.3.3 | - | -
2-dehydro-3-deoxy-6-phosphogalactonate aldolase | 2-Dehydro-3-deoxy-D-galactonate 6-phosphate ⇌ Glyceraldehyde 3-phosphate + Pyruvate | cytosol | 4.1.2.21, 4.1.2.55 | - | -
Tagatose-bisphosphate aldolase | D-Tagatose 1,6-biphosphate ⇌ Dihydroxyacetone phosphate + Glyceraldehyde 3-phosphate | cytosol | 4.1.2.40 | - | -
L-fuculose 1-phosphate aldolase | L-Fuculose 1-phosphate ⇌ Dihydroxyacetone phosphate + L-Lactaldehyde | cytosol | 4.1.2.17 | - | -
Glycerol-3-phosphate dehydrogenase (NADP) | Glycerol 3-phosphate + Nicotinamide adenine dinucleotide phosphate ⇌ Dihydroxyacetone phosphate + H+ + Nicotinamide adenine dinucleotide phosphate - reduced | cytosol | 1.1.1.94 | - | -
Rhamnulose-1-phosphate aldolase | L-Rhamnulose 1-phosphate ⇌ Dihydroxyacetone phosphate + L-Lactaldehyde | cytosol | 4.1.2.19 | - | -
Lactaldehyde dehydrogenase | H2O + L-Lactaldehyde + Nicotinamide adenine dinucleotide → 2 H+ + L-Lactate + Nicotinamide adenine dinucleotide - reduced | cytosol | 1.2.1.22 | - | -
Alcohol dehydrogenase (glycerol) | D-Glyceraldehyde + H+ + Nicotinamide adenine dinucleotide - reduced ⇌ Glycerol + Nicotinamide adenine dinucleotide | cytosol | 1.1.1.21, 1.1.1.72 | - | -
Glycerol dehydrogenase | Glycerol + Nicotinamide adenine dinucleotide → Dihydroxyacetone + H+ + Nicotinamide adenine dinucleotide - reduced | cytosol | 1.1.1.6 | - | -
Glycerol kinase | ATP C10H12N5O13P3 + Glycerol → ADP C10H12N5O10P2 + Glycerol 3-phosphate + H+ | cytosol | 2.7.1.30 | - | -
Altronate hydrolase | D-Altronate → 2-Dehydro-3-deoxy-D-gluconate + H2O | cytosol | 4.2.1.7 | - | -
2-dehydro-3-deoxygluconokinase | 2-Dehydro-3-deoxy-D-gluconate + ATP C10H12N5O13P3 → 2-Dehydro-3-deoxy-D-gluconate 6-phosphate + ADP C10H12N5O10P2 + H+ | cytosol | 2.7.1.178, 2.7.1.45 | - | -
Amylomaltase (maltotriose) | Maltose C12H22O11 + Maltotriose C18H32O16 → D-Glucose + Maltotetraose | cytosol | 2.4.1.25 | - | -
Amylomaltase (maltotetraose) | Maltose C12H22O11 + Maltotetraose → D-Glucose + Maltopentaose | cytosol | 2.4.1.25 | - | -
Amylomaltase (maltopentaose) | Maltose C12H22O11 + Maltopentaose → D-Glucose + Maltohexaose | cytosol | 2.4.1.25 | - | -
Amylomaltase (maltohexaose) | Maltose C12H22O11 + Maltohexaose → D-Glucose + Maltoheptaose | cytosol | 2.4.1.25 | - | -
Maltodextrin phosphorylase (maltoheptaose) | Maltoheptaose + Phosphate ⇌ D-Glucose 1-phosphate + Maltohexaose | cytosol | 2.4.1.1 | - | -
Maltodextrin phosphorylase (maltopentaose) | Maltopentaose + Phosphate ⇌ D-Glucose 1-phosphate + Maltotetraose | cytosol | 2.4.1.1 | - | -
Maltodextrin phosphorylase (maltohexaose) | Maltohexaose + Phosphate ⇌ D-Glucose 1-phosphate + Maltopentaose | cytosol | 2.4.1.1 | - | -
UDPglucose--hexose-1-phosphate uridylyltransferase | Alpha-D-Galactose 1-phosphate + UDPglucose ⇌ D-Glucose 1-phosphate + UDPgalactose | cytosol | 2.7.7.12 | - | -
UDPglucose 4-epimerase | UDPglucose ⇌ UDPgalactose | cytosol | 5.1.3.2 | - | -
N-acetylmannosamine 6-phosphate epimerase | N-Acetyl-D-mannosamine 6-phosphate ⇌ N-Acetyl-D-glucosamine 6-phosphate | cytosol | 5.1.3.9 | - | -
N-acetylglucosamine-6-phosphate deacetylase | N-Acetyl-D-glucosamine 6-phosphate + H2O → Acetate + D-Glucosamine 6-phosphate | cytosol | 3.5.1.25 | - | -
Glucosamine-6-phosphate deaminase | D-Glucosamine 6-phosphate + H2O → D-Fructose 6-phosphate + Ammonium | cytosol | 3.5.99.6 | - | -
Mannitol-1-phosphate 5-dehydrogenase | D-Mannitol 1-phosphate + Nicotinamide adenine dinucleotide ⇌ D-Fructose 6-phosphate + H+ + Nicotinamide adenine dinucleotide - reduced | cytosol | 1.1.1.17 | - | -
Mannose-6-phosphate isomerase | D-Mannose 6-phosphate ⇌ D-Fructose 6-phosphate | cytosol | 5.3.1.8 | - | -
Sorbitol-6-phosphate dehydrogenase | Nicotinamide adenine dinucleotide + D-Sorbitol 6-phosphate ⇌ D-Fructose 6-phosphate + H+ + Nicotinamide adenine dinucleotide - reduced | cytosol | 1.1.1.140 | - | -
L-arabinose isomerase | L-Arabinose ⇌ L-Ribulose | cytosol | 5.3.1.4, 5.3.1.5 | - | -
L-ribulokinase (L-ribulose) | ATP C10H12N5O13P3 + L-Ribulose → ADP C10H12N5O10P2 + H+ + L-Ribulose 5-phosphate | cytosol | 2.7.1.16 | - | -
L-ribulose-phosphate 4-epimerase | L-Ribulose 5-phosphate ⇌ D-Xylulose 5-phosphate | cytosol | 5.1.3.4 | - | -
2,5-diketo-D-gluconate reductase | 2,5-diketo-D-gluconate + H+ + Nicotinamide adenine dinucleotide phosphate - reduced → 2-Dehydro-L-gulonate + Nicotinamide adenine dinucleotide phosphate | cytosol | - | - | -
L-fucose isomerase | L-Fucose ⇌ L-fuculose | cytosol | 5.3.1.3 | - | -
L-fuculokinase | ATP C10H12N5O13P3 + L-fuculose → ADP C10H12N5O10P2 + L-Fuculose 1-phosphate + H+ | cytosol | 2.7.1.51 | - | -
Fructose-1-phosphate kinase | ATP C10H12N5O13P3 + D-Fructose 1-phosphate → ADP C10H12N5O10P2 + D-Fructose 1,6-bisphosphate + H+ | cytosol | 2.7.1.56 | - | -
Galactarate dehydratase | D-Galactarate → 5-Dehydro-4-deoxy-D-glucarate + H2O | cytosol | 4.2.1.42 | - | -
5-dehydro-4-deoxyglucarate aldolase | 5-Dehydro-4-deoxy-D-glucarate → 2-Hydroxy-3-oxopropanoate + Pyruvate | cytosol | 4.1.2.20 | - | -
Galactonate dehydratase | D-Galactonate → 2-Dehydro-3-deoxy-D-galactonate + H2O | cytosol | 4.2.1.140, 4.2.1.6 | - | -
2-dehydro-3-deoxygalactonokinase | 2-Dehydro-3-deoxy-D-galactonate + ATP C10H12N5O13P3 → 2-Dehydro-3-deoxy-D-galactonate 6-phosphate + ADP C10H12N5O10P2 + H+ | cytosol | 2.7.1.178, 2.7.1.58 | - | -
Aldose-1-epimerase | Beta D-Galactose → D-Galactose | periplasm | 5.1.3.3 | - | -
A-galactosidase (melibiose) | H2O + Melibiose C12H22O11 → D-Galactose + D-Glucose | cytosol | 3.2.1.22 | - | -
Galactokinase | ATP C10H12N5O13P3 + D-Galactose ⇌ ADP C10H12N5O10P2 + Alpha-D-Galactose 1-phosphate + H+ | cytosol | 2.7.1.6 | - | -
Glucarate dehydratase | D-Glucarate → 5-Dehydro-4-deoxy-D-glucarate + H2O | cytosol | 4.2.1.40 | - | -
Glucuronate isomerase (D-glucuronate) | D-Glucuronate ⇌ D-Fructuronate | cytosol | 5.3.1.12 | - | -
Mannonate oxidoreductase | D-Mannonate + Nicotinamide adenine dinucleotide ⇌ D-Fructuronate + H+ + Nicotinamide adenine dinucleotide - reduced | cytosol | 1.1.1.57 | - | -
Glucuronate isomerase (D-galacturonate) | D-Galacturonate ⇌ D-Tagaturonate | cytosol | 5.3.1.12 | - | -
Tagaturonate reductase | D-Altronate + Nicotinamide adenine dinucleotide ⇌ H+ + Nicotinamide adenine dinucleotide - reduced + D-Tagaturonate | cytosol | 1.1.1.58 | - | -
L-idonate 5-dehydrogenase | 5-Dehydro-D-gluconate + H+ + Nicotinamide adenine dinucleotide - reduced ⇌ L-Idonate + Nicotinamide adenine dinucleotide | cytosol | 1.1.1.264, 1.1.1.366 | - | -
L-indonate 5-dehydrogenase (NADP) | 5-Dehydro-D-gluconate + H+ + Nicotinamide adenine dinucleotide phosphate - reduced → L-Idonate + Nicotinamide adenine dinucleotide phosphate | cytosol | 1.1.1.264 | - | -
B-galactosidase | H2O + Lactose C12H22O11 → D-Galactose + D-Glucose | cytosol | 3.2.1.108, 3.2.1.23 | - | -
Methylmalonyl-CoA decarboxylase | H+ + (S)-Methylmalonyl-CoA → CO2 + Propanoyl-CoA | cytosol | 4.1.1.41, 4.1.1.9 | - | -
Phosphate acetyltransferase | Phosphate + Propanoyl-CoA → Coenzyme A + Propanoyl phosphate | cytosol | 2.3.1.222, 2.3.1.8 | - | -
Propionate kinase | ADP C10H12N5O10P2 + Propanoyl phosphate ⇌ ATP C10H12N5O13P3 + Propionate (n-C3:0) | cytosol | 2.7.2.15 | - | -
Acetate-CoA ligase (ADP-forming) | ATP C10H12N5O13P3 + Coenzyme A + Propionate (n-C3:0) → ADP C10H12N5O10P2 + Phosphate + Propanoyl-CoA | cytosol | 6.2.1.13 | - | -
D-mannonate hydrolyase | D-Mannonate → 2-Dehydro-3-deoxy-D-gluconate + H2O | cytosol | 4.2.1.8 | - | -
2-Oxobutanoate formate lyase | 2-Oxobutanoate + Coenzyme A → Formate + Propanoyl-CoA | cytosol | 2.3.1, 2.3.1.54 | - | -
Phosphofructokinase | ATP C10H12N5O13P3 + D-Tagatose 6-phosphate → ADP C10H12N5O10P2 + H+ + D-Tagatose 1,6-biphosphate | cytosol | 2.7.1.11, 2.7.1.144, 2.7.1.56 | - | -
Phosphoglycolate phosphatase | 2-Phosphoglycolate + H2O → Glycolate C2H3O3 + Phosphate | cytosol | 3.1.3.18 | - | -
Phosphomannomutase | D-Mannose 1-phosphate ⇌ D-Mannose 6-phosphate | cytosol | 5.4.2.8 | - | -
Phosphopentomutase | Alpha-D-Ribose 1-phosphate ⇌ Alpha-D-Ribose 5-phosphate | cytosol | 5.4.2, 5.4.2.2, 5.4.2.7 | - | -
Phosphopentomutase 2 (deoxyribose) | 2-Deoxy-D-ribose 1-phosphate ⇌ 2-Deoxy-D-ribose 5-phosphate | cytosol | 5.4.2.7 | - | -
Deoxyribose-phosphate aldolase | 2-Deoxy-D-ribose 5-phosphate → Acetaldehyde + Glyceraldehyde 3-phosphate | cytosol | 4.1.2.4 | - | -
Aldehyde dehydrogenase (acetaldehyde, NAD) | Acetaldehyde + H2O + Nicotinamide adenine dinucleotide → Acetate + 2 H+ + Nicotinamide adenine dinucleotide - reduced | cytosol | 1.2.1.3, 1.2.1.5 | - | -
L-rhamnose isomerase | L-Rhamnose ⇌ L-Rhamnulose | cytosol | 5.3.1.14 | - | -
Rhamnulokinase | ATP C10H12N5O13P3 + L-Rhamnulose → ADP C10H12N5O10P2 + H+ + L-Rhamnulose 1-phosphate | cytosol | 2.7.1.5 | - | -
Taurine dioxygenase | 2-Oxoglutarate + O2 + Taurine C2H7NO3S → Aminoacetaldehyde + CO2 + H+ + Sulfite + Succinate | cytosol | 1.14.11.17 | - | -
Alpha,alpha-trehalase (periplasm) | H2O + Trehalose → 2 D-Glucose | periplasm | 3.2.1.28 | - | -
Xylose isomerase | D-Xylose ⇌ D-Xylulose | cytosol | 5.3.1.5 | - | -
Xylulokinase | ATP C10H12N5O13P3 + D-Xylulose → ADP C10H12N5O10P2 + H+ + D-Xylulose 5-phosphate | cytosol | 2.7.1.17 | - | -
L-xylulokinase | ATP C10H12N5O13P3 + L-Xylulose → ADP C10H12N5O10P2 + H+ + L-Xylulose 5-phosphate | cytosol | 2.7.1.53 | - | -